Reactions with no subsystem in an organism or community that the file does not name
Subsystem of P3_G9 (Mvgnu/glyclact), a genome-scale metabolic model of an organism or community that the file does not name. It holds 320 reactions and 18 genes.

1. Aryl alcohol dehydrogenase
   NADH + Phenylacetaldehyde <=> NAD+ + Phenylethyl alcohol  (cytosol)

2. Phosphoadenylyl selenate reductase  thioredoxin
   3'-Phosphoadenylylselenate + Reduced thioredoxin => 2 H+ + Adenosine 3',5'-bisphosphate + Selenite + Oxidized thioredoxin  (cytosol)

3. AMP deaminase
   AMP + H2O => IMP + Ammonia  (cytosol)
   Genes: FAFGDGMC_02209

4. Catalase  periplasm
   2 Hydrogen peroxide => 2 H2O + O2  (periplasm)
   Genes: FAFGDGMC_03502

5. Creatinine amidohydrolase, EC 3.5.2.10
   Creatinine + H2O => Creatine cytosol  (cytosol)
   Genes: FAFGDGMC_04761

6. Cyanate aminohydrolase
   Cyanate + 2 H+ + Bicarbonate => 2 CO2 + Ammonia  (cytosol)

7. Cysteine lyase (nadph)
   L-Cysteine + H+ + NADPH => L-Alanine + Hydrogen sulfide + NADP+  (cytosol)
   Genes: FAFGDGMC_04680

8. Biomass reaction
   0.000223 10-Formyltetrahydrofolate + 0.513689 L-Alanine + 0.000223 S-Adenosyl-L-methionine + 0.295792 L-Arginine + 0.241055 L-Asparagine + 0.241055 L-Aspartate + 54.1248 ATP + 0.005205 Calcium + 0.005205 Chloride + 0.000576 CoA + 0.0001 Co2+ + 0.133508 CTP + 0.000709 Copper + 0.09158 L-Cysteine + 0.026166 DATP + 0.027017 DCTP + 0.027017 DGTP + 0.026166 DTTP + 0.000223 FAD + 0.006715 Fe2+ + 0.007808 Iron (Fe3+) + 0.26316 L-Glutamine + 0.26316 L-Glutamate + 0.612638 Glycine + 0.215096 GTP + 48.6015 H2O + 0.094738 L-Histidine + 0.290529 L-Isoleucine + 0.195193 Potassium + 0.450531 L-Leucine + 0.343161 L-Lysine + 0.153686 L-Methionine + 0.008675 Magnesium + 0.000223 5,10-Methylenetetrahydrofolate + 0.000691 Manganese + 0.0001 Menaquinol 8 + 0.001831 NAD+ + 0.000447 NADP+ + 0.185265 L-Phenylalanine + 0.221055 L-Proline + 0.000223 Pyridoxal 5'-phosphate + 0.000223 Riboflavin C17H20N4O6 + 0.215792 L-Serine + 0.004338 Sulfate + 0.000223 5,6,7,8-Tetrahydrofolate + 0.000223 Thiamine diphosphate + 0.253687 L-Threonine + 0.056843 L-Tryptophan + 0.137896 L-Tyrosine + 0.1 Undecaprenyl-diphospho-N-acetylmuramoyl-(N-acetylglucosamine)-L-ala-D-glu-meso-2,6-diaminopimeloyl-D-ala-D-ala + 0.144104 UTP + 0.423162 L-Valine + 0.000341 Zinc => 53.95 ADP + 53.95 H+ + 53.9457 Phosphate + 0.773903 Diphosphate  (cytosol)

9. Fumarate reductase NADH
   Fumarate + H+ + NADH => NAD+ + Succinate  (cytosol)
   Genes: FAFGDGMC_03625

10. Glutamine synthetase
   ATP + L-Glutamate + Ammonia => ADP + L-Glutamine + Phosphate  (cytosol)
   Genes: FAFGDGMC_04470

11. Glycine oxidase
   Glycine + H2O + O2 => Glyoxylate + Hydrogen peroxide + H+ + Ammonia  (cytosol)
   Genes: FAFGDGMC_03187

12. 2--hydroxyphenylacetate hydroxylase
   2-Hydroxyphenylacetate + H+ + NADH + O2 => H2O + Homogentisate + NAD+  (cytosol)

13. NADH peroxidase, EC 1.11.1.1
   Hydrogen peroxide + H+ + NADH => 2 H2O + NAD+  (cytosol)
   Genes: FAFGDGMC_02836

14. NADH oxidase, EC 1.6.3.1, 1.6.3.3
   H+ + NADH + O2 => Hydrogen peroxide + NAD+  (cytosol)
   Genes: FAFGDGMC_02836 or FAFGDGMC_05100

15. Ornithine cyclodeaminase
   L Ornithine => H+ + Ammonia + L-Proline  (cytosol)
   Genes: FAFGDGMC_01656

16. L-phenylalanine oxidoreductase (decarboxylating)
   O2 + L-Phenylalanine => CO2 + H2O + 2 Phenylacetamide  (cytosol)

17. Tryptophan synthase
   C'-(3-Indolyl)-glycerol 3-phosphate => Glyceraldehyde 3-phosphate + Indole  (cytosol)
   Genes: FAFGDGMC_00690 and FAFGDGMC_00691

18. Tryptophan synthase
   Indole + L-Serine <=> H2O + L-Tryptophan  (cytosol)
   Genes: FAFGDGMC_00690 and FAFGDGMC_00691

19. Aromatic amino acid aminotransferase tyrosine
   Indolepyruvate + L-Tyrosine <=> 3-(4-Hydroxyphenyl)pyruvate + L-Tryptophan  (cytosol)

20. Urease
   H2O + Urea => CO2 + 2 Ammonia  (cytosol)
   Genes: FAFGDGMC_05067 and FAFGDGMC_05068 and FAFGDGMC_05069 and FAFGDGMC_05072

21. (S)-Propane-1,2-diol exchange
   (S)-Propane-1,2-diol <=>  (extracellular space)

22. 1,5-Diaminopentane exchange
   1,5-Diaminopentane <=>  (extracellular space)

23. 2',3'-Cyclic AMP exchange
   2',3'-Cyclic AMP <=>  (extracellular space)

24. 2',3'-Cyclic CMP exchange
   2',3'-Cyclic CMP <=>  (extracellular space)

25. 2',3'-Cyclic GMP exchange
   2',3'-Cyclic GMP <=>  (extracellular space)

26. 2',3'-Cyclic UMP exchange
   2',3'-Cyclic UMP <=>  (extracellular space)

27. 2-3-dihydroxybenzoylserine trimer Exchange
   2-3-dihydroxybenzoylserine trimer <=>  (extracellular space)

28. 2 5 diketo D gluconate exchange
   2,5-diketo-D-gluconate <=>  (extracellular space)

29. EX_2ameph_e
   2-Aminoethylphosphonate <=>  (extracellular space)

30. EX 2dhglcn LPAREN e RPAREN
   2-Dehydro-D-gluconate <=>  (extracellular space)

31. 2  Hydroxymethyl phenol exchange
   2 Hydroxymethyl phenol <=>  (extracellular space)

32. N  2 methyl 3 5 dinitrophenyl  4 methyl 3 5 dinitroaniline exchange
   N 2 methyl 3 5 dinitrophenyl 4 methyl 3 5 dinitroaniline <=>  (extracellular space)

33. 2-Oxobutanoate exchange
   2-Oxobutanoate <=>  (extracellular space)

34. 2 Phosphoglycolate exchange
   2-Phosphoglycolate <=>  (extracellular space)

35. 3,4-Dihydroxyphenylacetaldehyde exchange
   3,4-Dihydroxyphenylacetaldehyde <=>  (extracellular space)

36. N N bis 3 5 dinitrotolyl  amine exchange
   N N bis 3 5 dinitrotolyl amine <=>  (extracellular space)

37. 3'-GMP exchange
   Guanosine 3 phosphate <=>  (extracellular space)

38. 3-Methylbutanoic acid exchange
   3-Methylbutanoic acid <=>  (extracellular space)

39. 4-Aminobutanoate exchange
   4-Aminobutanoate <=>  (extracellular space)

40. 4-Amino-5-hydroxymethyl-2-methylpyrimidin e exchange
   4-Amino-5-hydroxymethyl-2-methylpyrimidine <=>  (extracellular space)

41. 4-Hydroxy-benzyl alcohol exchange
   4-Hydroxy-benzyl alcohol <=>  (extracellular space)

42. 4-Hydroxybenzaldehyde exchange
   4-Hydroxybenzaldehyde <=>  (extracellular space)

43. EX 4hbz LPAREN e RPAREN
   4-Hydroxybenzoate <=>  (extracellular space)

44. 4 hydroxy phenylacetic acid exhcnage
   4 Hydroxyphenylacetic acid C8H8O3 <=>  (extracellular space)

45. 4-Hydroxyphenylacetaldehyde exchange
   4-Hydroxyphenylacetaldehyde <=>  (extracellular space)

46. 4 hydroxyphenylacetate exchange
   4-Hydroxyphenylacetate <=>  (extracellular space)

47. Exchange reaction for hydroxy proline
   Trans 4 Hydroxy L proline <=>  (extracellular space)

48. 4 Oxopentanoate exchange
   4 Oxopentanoate <=>  (extracellular space)

49. L-alanine-D-glutamate-meso-2,6-diaminoheptanedioate-D-alanine exchange
   L-alanine-D-glutamate-meso-2,6-diaminoheptanedioate-D-alanine <=>  (extracellular space)

50. L-alanine-L-glutamate exchange
   L-alanine-L-glutamate <=>  (extracellular space)

51. Alpha L Arabinan exchange
   Alpha L Arabinan <=>  (extracellular space)

52. L-Cysteate exchange
   L-Cysteate <=>  (extracellular space)

53. EX_abg4_e
   4-aminobenzoate-glutamate <=>  (extracellular space)

54. L Arabinitol exchange
   L Arabinitol <=>  (extracellular space)

55. L Arabinitol exchange
   L Arabinitol <=>  (extracellular space)

56. Acetate exchange
   Acetate <=>  (extracellular space)

57. Acetoacetate exchange
   Acetoacetate <=>  (extracellular space)

58. Acetaldehyde exchange
   Acetaldehyde <=>  (extracellular space)

59. N-Acetyl-D-glucosamine exchange
   N-Acetyl-D-glucosamine <=>  (extracellular space)

60. N-Acetyl-D-mannosamine exchange
   N-Acetyl-D-mannosamine <=>  (extracellular space)

61. N-Acetylneuraminate exchange
   N-Acetylneuraminate <=>  (extracellular space)

62. Cisaconitate exchange
   Cis-Aconitate <=>  (extracellular space)

63. O-Acetyl-L-serine exchange
   O-Acetyl-L-serine <=>  (extracellular space)

64. EX actn R LPAREN e RPAREN
   R Acetoin <=>  (extracellular space)

65. EX ad LPAREN e RPAREN
   Acetamide <=>  (extracellular space)

66. Adenine exchange
   Adenine <=>  (extracellular space)

67. Adenosine exchange
   Adenosine <=>  (extracellular space)

68. 2-Oxoglutarate exchange
   2-Oxoglutarate <=>  (extracellular space)

69. Ala L asp L exchange
   Ala L asp L <=>  (extracellular space)

70. Ala L glu L exchange
   Ala L glu L <=>  (extracellular space)

71. D-Alanine exchange
   D-Alanine <=>  (extracellular space)

72. L-Alanine exchange
   L-Alanine <=>  (extracellular space)

73. D-Alanyl-D-alanine exchange
   D-Alanyl-D-alanine <=>  (extracellular space)

74. L alaninylhistidine exchange
   L alaninylhistidine <=>  (extracellular space)

75. L alaninylleucine exchange
   L alaninylleucine <=>  (extracellular space)

76. L alaninylthreonine exchange
   L alaninylthreonine <=>  (extracellular space)

77. L alaninyltryptophan exchange
   L alaninyltryptophan <=>  (extracellular space)

78. D-Allose exchange
   D-Allose <=>  (extracellular space)

79. N-Acetyl-D-glucosamine(anhydrous)N-Acetylmuramic acid exchange
   N-Acetyl-D-glucosamine(anhydrous)N-Acetylmuramic acid <=>  (extracellular space)

80. L-Arabinose exchange
   L-Arabinose <=>  (extracellular space)

81. Alpha-L-Arabinan (3 subunits) exchange
   Alpha-L-Arabinan (3 subunits) <=>  (extracellular space)

82. Arbutin exchange
   Arbutin <=>  (extracellular space)

83. L-Arginine exchange
   L-Arginine <=>  (extracellular space)

84. L-Ascorbate exchange
   L-Ascorbate <=>  (extracellular space)

85. L-Asparagine exchange
   L-Asparagine <=>  (extracellular space)

86. Arsenite exchange
   Arsenite <=>  (extracellular space)

87. Arsenate exchange
   Arsenate <=>  (extracellular space)

88. D-Aspartate exchange
   D-Aspartate <=>  (extracellular space)

89. L-Aspartate exchange
   L-Aspartate <=>  (extracellular space)

90. (R)-3-Hydroxybutanoate transport via H+ symport
   (R)-3-Hydroxybutanoate <=>  (extracellular space)

91. R R  2 3 Butanediol exchange
   R R 2 3 Butanediol <=>  (extracellular space)

92. Biotin exchange
   Biotin <=>  (extracellular space)

93. Butanol exchange
   Butanol <=>  (extracellular space)

94. Butyrate (n-C4:0) exchange
   Butyrate (n-C4:0) <=>  (extracellular space)

95. Butanesulfonate exchange
   Butanesulfonate <=>  (extracellular space)

96. Butanesulfonate exchange
   Butanesulfonate <=>  (extracellular space)

97. Benzoate exchange
   Benzoate <=>  (extracellular space)

98. Benzyl alcohol exchange
   Benzyl alcohol <=>  (extracellular space)

99. Calcium exchange, EC 3.6.3.8
   Calcium <=>  (extracellular space)

100. Exchange reaction for carnosine
   L-Carnosine <=>  (extracellular space)

101. Cellobiose exchange
   Cellobiose <=>  (extracellular space)

102. Cys-Gly exchange
   Cys Gly <=>  (extracellular space)

103. Choline exchange
   Choline <=>  (extracellular space)

104. EX chols LPAREN e RPAREN
   Choline sulfate <=>  (extracellular space)

105. Chorismate exchange
   Chorismate <=>  (extracellular space)

106. Chitobiose exchange
   N,N'-diacetylchitobiose <=>  (extracellular space)

107. Citrate exchange
   Citrate <=>  (extracellular space)

108. Chloride exchange
   Chloride <=>  (extracellular space)

109. CO2 exchange
   CO2 <=>  (extracellular space)

110. Co2+ exchange
   Co2+ <=>  (extracellular space)

111. L-Carnitine exchange
   L-Carnitine <=>  (extracellular space)

112. Exchange of Creatinine
   Creatinine <=>  (extracellular space)

113. Crotonobetaine exchange
   Crotonobetaine <=>  (extracellular space)

114. Cu2+ exchange
   Copper <=>  (extracellular space)

115. Cu+ exchange
   Cu+ <=>  (extracellular space)

116. Hydrogen cyanide exchange
   Hydrogen cyanide <=>  (extracellular space)

117. Cyanate exchange
   Cyanate <=>  (extracellular space)

118. L-Cysteine exchange
   L-Cysteine <=>  (extracellular space)

119. EX_d23hb_e
   2,3-dihydroxybenzoate <=>  (extracellular space)

120. Dimethyl sulfone exchange
   Dimethyl sulfone <=>  (extracellular space)

121. Dopamine exchange
   Dopamine <=>  (extracellular space)

122. Deoxy D Ribose exchange
   Deoxyribose <=>  (extracellular space)

123. 1-deoxy-D-xylulose Exchange
   1-deoxy-D-xylulose <=>  (extracellular space)

124. Ethanesulfonate exchange
   Ethanesulfonate <=>  (extracellular space)

125. Ethanesulfonate exchange
   Ethanesulfonate <=>  (extracellular space)

126. Ethanol exchange
   Ethanol <=>  (extracellular space)

127. Exchange of Flavin adenine dinucleotide oxidized
   FAD <=>  (extracellular space)

128. Fe2+ exchange
   Fe2+ <=>  (extracellular space)

129. Fe3+ exchange
   Iron (Fe3+) <=>  (extracellular space)

130. Fe(III)dicitrate exchange
   Fe(III)dicitrate <=>  (extracellular space)

131. 2-3-dihydroxybenzoylserine trimer-Fe-III Exchange
   2-3-dihydroxybenzoylserine trimer-Fe-III <=>  (extracellular space)

132. Ferrypyoverdine  P putida KT2440 specific  exchange
   Ferrypyoverdine P putida KT2440 specific <=>  (extracellular space)

133. Fe-enterobactin exchange
   Fe-enterobactin <=>  (extracellular space)

134. FMN exchange
   FMN C17H19N4O9P <=>  (extracellular space)

135. EX fol LPAREN e RPAREN
   Folate <=>  (extracellular space)

136. Formate exchange
   Formate <=>  (extracellular space)

137. Exchange of N-Formimidoyl-L-Glutamate
   N-Formimidoyl-L-glutamate <=>  (extracellular space)

138. D-Fructose exchange
   D-Fructose <=>  (extracellular space)

139. Sn-Glycero-3-phosphocholine exchange
   Sn-Glycero-3-phosphocholine <=>  (extracellular space)

140. Glycerophosphoglycerol exchange
   Glycerophosphoglycerol <=>  (extracellular space)

141. Sn-Glycero-3-phospho-1-inositol exchange
   Sn-Glycero-3-phospho-1-inositol <=>  (extracellular space)

142. Glycerophosphoserine exchange
   Glycerophosphoserine <=>  (extracellular space)

143. Beta D-Galactose exchange
   Beta D-Galactose <=>  (extracellular space)

144. D-Galactose exchange
   D-Galactose <=>  (extracellular space)

145. D-Galactonate exchange
   D-Galactonate <=>  (extracellular space)

146. L-Galactonate exchange
   L-Galactonate <=>  (extracellular space)

147. Galactomannan(n=4 repeat units mannose, beta-1,4 man) exchange
   Galactomannan(n=4 repeat units mannose, alpha-1,4 man) <=>  (extracellular space)

148. Galactomannan(n=6 repeat units mannose, beta-1,4 man) exchange
   Galactomannan(n=6 repeat units mannose, alpha-1,4 man) <=>  (extracellular space)

149. Galactitol exchange
   Galactitol <=>  (extracellular space)

150. D-Galacturonate exchange
   D-Galacturonate <=>  (extracellular space)

151. D-Glucosamine exchange
   D-Glucosamine <=>  (extracellular space)

152. D-Glucose exchange
   D-Glucose <=>  (extracellular space)

153. EX_glc__aD_e
   Alpha D-glucose <=>  (extracellular space)

154. Glucomannan (n=4 repeat units, glc beta-1,4 man) exchange
   Glucomannan (n=4 repeat units, glc beta-1,4 man) <=>  (extracellular space)

155. Glucomannan (n=6 repeat units, glc beta-1,4 man) exchange
   Glucomannan (n=6 repeat units, glc beta-1,4 man) <=>  (extracellular space)

156. D-Glucarate exchange
   D-Glucarate <=>  (extracellular space)

157. D-Glucuronate exchange
   D-Glucuronate <=>  (extracellular space)

158. L-Glutamine exchange
   L-Glutamine <=>  (extracellular space)

159. L-Glutamate exchange
   L-Glutamate <=>  (extracellular space)

160. Beta-1,3/1,4-glucan (Barley, n=4, Glc beta1->3,4 Glc) exchange
   Beta-1,3/1,4-glucan (Barley, n=4, Glc beta1->3,4 Glc) <=>  (extracellular space)

161. Beta-1,3/1,4-glucan (Barley, n=6, Glc beta1->3,4 Glc) exchange
   Beta-1,3/1,4-glucan (Barley, n=6, Glc beta1->3,4 Glc) <=>  (extracellular space)

162. Gly asn L exchange
   Gly asn L <=>  (extracellular space)

163. Gly asp L exchange
   Gly asp L <=>  (extracellular space)

164. Glycine exchange
   Glycine <=>  (extracellular space)

165. Gly glu L exchange
   Gly glu L <=>  (extracellular space)

166. Gly pro L exchange
   Gly pro L C7H12N2O3 <=>  (extracellular space)

167. Glycine betaine exchange
   Glycine betaine <=>  (extracellular space)

168. Glycerol 3-phosphate exchange
   Glycerol 3-phosphate <=>  (extracellular space)

169. Glycerol exchange
   Glycerol <=>  (extracellular space)

170. L glycinylglutamine exchange
   L glycinylglutamine <=>  (extracellular space)

171. L glycinylglutamate exchange
   L glycinylglutamate <=>  (extracellular space)

172. Exchange reaction for glycylglycine
   Glycylglycine <=>  (extracellular space)

173. EX_glyglygln_e
   Glycine-glycine-glutamine tripeptide <=>  (extracellular space)

174. L Glycinylmethionine exchange
   L Glycinylmethionine <=>  (extracellular space)

175. Exchange reaction for glycylphenylalaine
   Glycylphenylalanine <=>  (extracellular space)

176. L glycinylserine exchange
   L glycinylserine <=>  (extracellular space)

177. Guanosine exchange
   Guanosine <=>  (extracellular space)

178. Oxidized glutathione exchange
   Oxidized glutathione <=>  (extracellular space)

179. Reduced glutathione exchange
   Reduced glutathione <=>  (extracellular space)

180. Guanine exchange
   Guanine <=>  (extracellular space)

181. H2 exchange
   Hydrogen <=>  (extracellular space)

182. Hydrogen peroxide exchange
   Hydrogen peroxide <=>  (extracellular space)

183. H2O exchange
   H2O <=>  (extracellular space)

184. H+ exchange
   H+ <=>  (extracellular space)

185. EX hco3 LPAREN e RPAREN
   Bicarbonate <=>  (extracellular space)

186. Hexanesulfonate exchange
   Hexanesulfonate <=>  (extracellular space)

187. L-Histidine exchange
   L-Histidine <=>  (extracellular space)

188. L histidinylglycine exchange
   L histidinylglycine <=>  (extracellular space)

189. L histidinylhistidine exchange
   L histidinylhistidine <=>  (extracellular space)

190. Hydroquinone exchange
   Hydroquinone <=>  (extracellular space)

191. Hypoxanthine exchange
   Hypoxanthine <=>  (extracellular space)

192. Isobutyrate exchange
   Isobutyrate <=>  (extracellular space)

193. Isocitrate exchange
   Isocitrate <=>  (extracellular space)

194. L-Isoleucine exchange
   L-Isoleucine <=>  (extracellular space)

195. EX ind3ac LPAREN e RPAREN
   Indole 3 acetate <=>  (extracellular space)

196. Myo-Inositol exchange
   Myo-Inositol <=>  (extracellular space)

197. Isethionic acid exchange
   Isethionic acid <=>  (extracellular space)

198. EX_istfrnA_e
   Iron bound extracellular staphyloferrin A <=>  (extracellular space)

199. EX_istfrnB_e
   Iron bound extracellular staphyloferrin B <=>  (extracellular space)

200. Isethionate exchange
   Isethionate <=>  (extracellular space)

201. K+ exchange
   Potassium <=>  (extracellular space)

202. D-lactate exchange
   D-Lactate <=>  (extracellular space)

203. L-Lactate exchange
   L-Lactate <=>  (extracellular space)

204. Lactose exchange
   Lactose <=>  (extracellular space)

205. L-Leucine exchange
   L-Leucine <=>  (extracellular space)

206. Exchange reaction for leucylleucine
   Leucylleucine <=>  (extracellular space)

207. Lipoate exchange
   Lipoate <=>  (extracellular space)

208. Laminaribiose exchange
   Laminaribiose <=>  (extracellular space)

209. D Lysine exchange
   D-Lysine <=>  (extracellular space)

210. L-Lysine exchange
   L-Lysine <=>  (extracellular space)

211. EX_lysglugly_e
   Lysine-glutamine-glycine tripeptide <=>  (extracellular space)

212. L-Malate exchange
   L-Malate <=>  (extracellular space)

213. Maltose exchange
   Maltose <=>  (extracellular space)

214. EX malthp LPAREN e RPAREN
   Maltoheptaose <=>  (extracellular space)

215. Maltohexaose exchange
   Maltohexaose <=>  (extracellular space)

216. Maltotriose exchange
   Maltotriose <=>  (extracellular space)

217. Maltotetraose exchange
   Maltotetraose <=>  (extracellular space)

218. D-Mannose exchange
   D-Mannose <=>  (extracellular space)

219. Mannobiose (beta-1,4) exchange
   Mannobiose (beta-1,4) <=>  (extracellular space)

220. 2(alpha-D-Mannosyl)-D-glycerate exchange
   2(alpha-D-Mannosyl)-D-glycerate <=>  (extracellular space)

221. Mannotriose (beta-1,4) exchange
   Mannotriose (beta-1,4) <=>  (extracellular space)

222. Mannotetraose exchange
   Mannotetraose <=>  (extracellular space)

223. Melibiose exchange
   Melibiose <=>  (extracellular space)

224. Methanol exchange
   Methanol <=>  (extracellular space)

225. Met L ala L exchange
   Met L ala L C8H16N2O3S <=>  (extracellular space)

226. D-Methionine exchange
   D-Methionine <=>  (extracellular space)

227. L-Methionine exchange
   L-Methionine <=>  (extracellular space)

228. 1-O-methyl-Beta-D-glucuronate exchange
   1-O-methyl-Beta-D-glucuronate <=>  (extracellular space)

229. L methionine R oxide exchange
   L methionine R oxide <=>  (extracellular space)

230. L Methionine S oxide exchange
   L Methionine S oxide <=>  (extracellular space)

231. Mg exchange
   Magnesium <=>  (extracellular space)

232. Mn2+ exchange
   Manganese <=>  (extracellular space)

233. D-Mannitol 1-phosphate exchange
   D-Mannitol 1-phosphate <=>  (extracellular space)

234. D-Mannitol exchange
   D-Mannitol <=>  (extracellular space)

235. Molybdate exchange
   Molybdate <=>  (extracellular space)

236. Methanesulfonate exchange
   Methanesulfonate <=>  (extracellular space)

237. N2 exchange
   Nitrogen <=>  (extracellular space)

238. Nicotinate exchange
   Nicotinate <=>  (extracellular space)

239. Ammonia exchange
   Ammonium <=>  (extracellular space)

240. NMN exchange
   NMN <=>  (extracellular space)

241. Nitrite exchange
   Nitrite <=>  (extracellular space)

242. Nitrate exchange
   Nitrate <=>  (extracellular space)

243. Nitric oxide exchange
   Nitric oxide <=>  (extracellular space)

244. O2 exchange
   O2 <=>  (extracellular space)

245. Octadecenoate (n-C18:1) exchange
   Octadecenoate (n-C18:1) <=>  (extracellular space)

246. Ornithine exchange
   Ornithine <=>  (extracellular space)

247. Oxalate exchange
   Oxalate <=>  (extracellular space)

248. Phenylacetaldehyde exchange
   Phenylacetaldehyde <=>  (extracellular space)

249. Phenylethyl alcohol exchange
   Phenylethyl alcohol <=>  (extracellular space)

250. Phenethylamine exchange
   Phenethylamine <=>  (extracellular space)

251. EX pentso3 LPAREN e RPAREN
   Pentanesulfonate <=>  (extracellular space)

252. L-Phenylalanine exchange
   L-Phenylalanine <=>  (extracellular space)

253. Protoheme exchange
   Protoheme <=>  (extracellular space)

254. Phosphate exchange
   Phosphate <=>  (extracellular space)

255. Propionate exchange
   Propionate (n-C3:0) <=>  (extracellular space)

256. Propanoyl phosphate exchange
   Propanoyl phosphate <=>  (extracellular space)

257. Diphosphate exchange
   Diphosphate <=>  (extracellular space)

258. Propanol exchange
   1-Propanol <=>  (extracellular space)

259. L-Proline exchange
   L-Proline <=>  (extracellular space)

260. L-Prolinylglycine exchange
   L-Prolinylglycine <=>  (extracellular space)

261. EX_prohisglu_e
   Proline-histidine-glutamine tripeptide <=>  (extracellular space)

262. Pentanoate exchange
   Pentanoate <=>  (extracellular space)

263. Putrescine exchange
   Putrescine <=>  (extracellular space)

264. Pyridoxine exchange
   Pyridoxine <=>  (extracellular space)

265. Pyoverdine  P putida specific  exchange
   Pyoverdine P putida specific <=>  (extracellular space)

266. Pyruvate exchange
   Pyruvate <=>  (extracellular space)

267. Raffinose exchange
   Raffinose <=>  (extracellular space)

268. D-Ribose exchange
   D-Ribose <=>  (extracellular space)

269. Riboflavin exchange
   Riboflavin C17H20N4O6 <=>  (extracellular space)

270. L-Rhamnose exchange
   L-Rhamnose <=>  (extracellular space)

271. N-Ribosylnicotinamide Exchange
   N Ribosylnicotinamide <=>  (extracellular space)

272. Salmochelin-S2 Exchange
   Salmochelin-S2 <=>  (extracellular space)

273. Salmochelin S4 Fe III exchange
   Salmochelin-S4-Fe-III <=>  (extracellular space)

274. Salmochelin SX exchange
   Salmochelin-SX <=>  (extracellular space)

275. Salicin exchange
   Salicin <=>  (extracellular space)

276. D-Sorbitol exchange
   D-Sorbitol <=>  (extracellular space)

277. Selenate exchange
   Selenate <=>  (extracellular space)

278. L-Serine exchange
   L-Serine <=>  (extracellular space)

279. EX_serglugly_e
   Serine-glutamine-glycine tripeptide <=>  (extracellular space)

280. Selenite exchange
   Selenite <=>  (extracellular space)

281. Sulfite exchange
   Sulfite <=>  (extracellular space)

282. Sulfate exchange
   Sulfate <=>  (extracellular space)

283. Spermidine exchange
   Spermidine <=>  (extracellular space)

284. EX_stfrnA_e
   Staphyloferrin A <=>  (extracellular space)

285. EX_stfrnB_e
   Staphyloferrin B <=>  (extracellular space)

286. Sucrose exchange
   Sucrose <=>  (extracellular space)

287. Sulfoacetate exchange
   Sulfoacetate <=>  (extracellular space)

288. Sulfoacetate exchange
   Sulfoacetate <=>  (extracellular space)

289. Taurine exchange
   Taurine <=>  (extracellular space)

290. Thiocyanate exchange
   Thiocyanate <=>  (extracellular space)

291. Thiamin exchange
   Thiamin <=>  (extracellular space)

292. L-Threonine exchange
   L-Threonine <=>  (extracellular space)

293. Thymine exchange
   Thymine <=>  (extracellular space)

294. Thymidine exchange
   Thymidine <=>  (extracellular space)

295. 2 4 6 Trinitrotoluene exchange
   2 4 6 Trinitrotoluene <=>  (extracellular space)

296. EX tol LPAREN e RPAREN
   Toluene <=>  (extracellular space)

297. Alpha,alpha'-Trehalose 6-phosphate exchange
   Alpha,alpha'-Trehalose 6-phosphate <=>  (extracellular space)

298. Trehalose exchange
   Trehalose <=>  (extracellular space)

299. L-Tryptophan exchange
   L-Tryptophan <=>  (extracellular space)

300. Thiosulfate exchange
   Thiosulfate <=>  (extracellular space)

301. Trithionate Exchange
   Trithionate <=>  (extracellular space)

302. Tyramine exchange
   Tyramine <=>  (extracellular space)

303. L-Tyrosine exchange
   L-Tyrosine <=>  (extracellular space)

304. EX_uaccg_e
   UDP-N-acetyl-3-O-(1-carboxyvinyl)-D-glucosamine <=>  (extracellular space)

305. Undecaprenyl phosphate exchange
   Undecaprenyl phosphate <=>  (extracellular space)

306. Uracil exchange
   Uracil <=>  (extracellular space)

307. Urate exchange
   Urate <=>  (extracellular space)

308. L-Valine exchange
   L-Valine <=>  (extracellular space)

309. EX vanln LPAREN e RPAREN
   Vanillin <=>  (extracellular space)

310. EX vanlt LPAREN e RPAREN
   Vanillate <=>  (extracellular space)

311. Xanthine exchange
   Xanthine <=>  (extracellular space)

312. Xylotriose exchange
   Xylotriose <=>  (extracellular space)

313. D-Xylose exchange
   D-Xylose <=>  (extracellular space)

314. Xylan (4 backbone units, 1 glcur side chain) exchange
   Xylan (4 backbone units, 1 glcur side chain) <=>  (extracellular space)

315. Xylan (8 backbone units, 2 glcur side chain) exchange
   Xylan (8 backbone units, 2 glcur side chain) <=>  (extracellular space)

316. Xylobiose exchange
   Xylobiose <=>  (extracellular space)

317. Zinc exchange
   Zinc <=>  (extracellular space)

318. 2-aceto-2-hydroxybutanoate synthase
   2-(alpha-Hydroxyethyl)thiamine diphosphate + 2-Oxobutanoate => (S)-2-Aceto-2-hydroxybutanoate + H+ + Thiamine diphosphate  (cytosol)
   Genes: FAFGDGMC_00059 and FAFGDGMC_01146

319. Pyruvate acetaldehydetransferase (decarboxylating)
   2 H+ + Pyruvate + Thiamine diphosphate => 2-(alpha-Hydroxyethyl)thiamine diphosphate + CO2  (cytosol)
   Genes: FAFGDGMC_00059 and FAFGDGMC_01146

320. Acetolactate synthase
   2-(alpha-Hydroxyethyl)thiamine diphosphate + Pyruvate => (S)-2-Acetolactate + H+ + Thiamine diphosphate  (cytosol)
   Genes: FAFGDGMC_00059 and FAFGDGMC_01146

Genes: FAFGDGMC_00059, FAFGDGMC_01146, FAFGDGMC_02209, FAFGDGMC_03502, FAFGDGMC_04761, FAFGDGMC_04680, FAFGDGMC_03625, FAFGDGMC_04470, FAFGDGMC_03187, FAFGDGMC_02836, FAFGDGMC_05100, FAFGDGMC_01656, FAFGDGMC_00690, FAFGDGMC_00691, FAFGDGMC_05067, FAFGDGMC_05068, FAFGDGMC_05069, FAFGDGMC_05072